CITRIC ACID CYCLE in an organism or community that the file does not name
Subsystem of AUG15_reduced_model_CF_ZeLa_P2_Bio145 (LewisLabUCSD/iCHO3K), a genome-scale metabolic model of an organism or community that the file does not name. It holds 19 reactions and 27 genes.

- NADP+ + isocitrate <=> H+ + NADPH + oxalatosuccinate(3-) in the cytosol. isocitrate dehydrogenase (NADP) (EC 1.1.1.42), encoded by Idh1 or LOC100761102.
- H+ + oxalatosuccinate(3-) <=> 2-oxoglutarate + co2 in the cytosol. oxalosuccinate carboxy-lyase (EC 1.1.1.42), encoded by Idh1 or LOC100761102.
- fumarate + h2o <=> (s)-malate(2-) in the cytosol. fumarase (EC 4.2.1.2), encoded by Fh.
- NAD+ + (s)-malate(2-) <=> H+ + NADH + oxaloacetate in the cytosol. malate dehydrogenase (EC 1.1.1.299, 1.1.1.37), encoded by Mdh1b or Mdh1.
- NADP+ + isocitrate => 2-oxoglutarate + co2 + NADPH in the cytosol. isocitrate dehydrogenase (NADP), encoded by Idh1 or LOC100761102.
- isocitrate + NADP+ => 2-oxoglutarate + co2 + NADPH in the peroxisome. Isocitrate dehydrogenase (NADP+) (EC 1.1.1.42), encoded by Idh1 or LOC100761102.
- succinate + ubiquinone-10 => ubiquinol-10 + fumarate in the mitochondrion. Succinate:Ubiquinone Oxidoreductase, encoded by Sdha and Sdhb and Sdhc and Sdhd.
- h2o + fumarate <=> (s)-malate(2-) in the mitochondrion. fumarase, mitochondrial (EC 4.2.1.2), encoded by Fh.
- NAD+ + (s)-malate(2-) <=> H+ + oxaloacetate + NADH in the mitochondrion. malate dehydrogenase, mitochondrial (EC 1.1.1.299, 1.1.1.37), encoded by Mdh2.
- h2o + acetyl-coa + oxaloacetate => CoA + H+ + citrate in the mitochondrion. citrate synthase (EC 2.3.3.1, 2.3.3.16, 2.3.3.3), encoded by Cs.
- citrate <=> h2o + cis-aconitate in the mitochondrion. Aconitase (half-reaction A, Citrate hydro-lyase), encoded by Aco2.
- isocitrate <=> h2o + cis-aconitate in the mitochondrion. Aconitase (half-reaction B, Isocitrate hydro-lyase), encoded by Aco2.
- citrate <=> isocitrate in the mitochondrion. Aconitate hydratase (EC 4.2.1.3), encoded by Aco2.
- NAD+ + isocitrate => 2-oxoglutarate + NADH + co2 in the mitochondrion. Isocitrate dehydrogenase (NAD+) (EC 1.1.1.286, 1.1.1.41), encoded by (Idh3a and Idh3b and Idh3g) or LOC100772968.
- CoA + 2-oxoglutarate + NAD+ => NADH + co2 + succinyl-coa in the mitochondrion. 2-oxoglutarate dehydrogenase (EC 1.2.1.52, 1.2.4.2, 1.8.1.4), encoded by (Dld or LOC113833384) and Dlst and (Ogdh or Ogdhl).
- CoA + succinate + gtp c10h12n5o14p3 <=> phosphate + succinyl-coa + gdp c10h12n5o11p2 in the mitochondrion. Succinate--CoA ligase (GDP-forming) (EC 6.2.1.4), encoded by Suclg1 and Suclg2.
- CoA + succinate + atp c10h12n5o13p3 <=> adp c10h12n5o10p2 + phosphate + succinyl-coa in the mitochondrion. Succinate--CoA ligase (ADP-forming) (EC 6.2.1.5), encoded by Suclg1 and Sucla2.
- NADP+ + isocitrate <=> 2-oxoglutarate + co2 + NADPH in the mitochondrion. Isocitrate dehydrogenase (NADP+), encoded by Idh2 or LOC100764431.
- l-alanine + 2-oxoglutarate <=> pyruvate + l-glutamate(1-) in the mitochondrion. L-Alanine:2-oxoglutarate aminotransferase Glutamate metabolism / Alanine and aspartate metabolism EC:2.6.1.2, encoded by Gpt2.

Genes: Aco2, Idh1, LOC100761102, Dld, LOC113833384, Dlst, Ogdh, Ogdhl, Cs, Fh, Idh3a, Idh3b, Idh3g, LOC100772968, Idh2, LOC100764431, Mdh1b, Mdh1, Mdh2, Gpt2, Sdha, Sdhb, Sdhc, Sdhd, Suclg1, Suclg2, Sucla2